Histidine metabolism in an organism or community that the file does not name
Subsystem of 1362_or_mb1_mdr_rdr_dp_mb2_lib_bz_fix (JorgeAEP/JorgeEspejel_MasterThesis), a genome-scale metabolic model of an organism or community that the file does not name. It holds 15 reactions and 14 genes.
The model file names no subsystems; reactions are grouped by the subsystem or pathway that their identifiers have in BiGG, VMH, KEGG or MetaCyc, so a group may be only a fragment of its pathway.

reaction | equation | compartment | EC | gene rule | PMID
PRPPS: Phosphoribosylpyrophosphate synthetase | ATP + Alpha-D-Ribose 5-phosphate <=> AMP + H+ + 5-Phospho-alpha-D-ribose 1-diphosphate | cytosol | 2.7.6.1 | EBJKAJ_02346 | -
ATPPRT: ATP phosphoribosyltransferase | ATP + 5-Phospho-alpha-D-ribose 1-diphosphate => Diphosphate + 1-(5-Phosphoribosyl)-ATP | cytosol | 2.4.2.17 | EBJKAJ_02854 | -
PRATPP: Phosphoribosyl-ATP pyrophosphatase | H2O + 1-(5-Phosphoribosyl)-ATP => H+ + Diphosphate + 1-(5-Phosphoribosyl)-AMP | cytosol | 3.6.1.31 | EBJKAJ_02861 | -
PRAMPC: Phosphoribosyl-AMP cyclohydrolase | H2O + 1-(5-Phosphoribosyl)-AMP => 1-(5-Phosphoribosyl)-5-[(5-phosphoribosylamino)methylideneamino]imidazole-4-carboxamide | cytosol | 3.5.4.19 | EBJKAJ_02861 | -
PRMICI: 1-(5-phosphoribosyl)-5-[(5-phosphoribosylamino)methylideneamino)imidazole-4-carboxamide isomerase | 1-(5-Phosphoribosyl)-5-[(5-phosphoribosylamino)methylideneamino]imidazole-4-carboxamide <=> 5-[(5-phospho-1-deoxyribulos-1-ylamino)methylideneamino]-1-(5-phosphoribosyl)imidazole-4-carboxamide | cytosol | 5.3.1.16 | EBJKAJ_02859 | -
IG3PS: Imidazole-glycerol-3-phosphate synthase | L-Glutamine + 5-[(5-phospho-1-deoxyribulos-1-ylamino)methylideneamino]-1-(5-phosphoribosyl)imidazole-4-carboxamide => 5-Amino-1-(5-Phospho-D-ribosyl)imidazole-4-carboxamide + D-erythro-1-(Imidazol-4-yl)glycerol 3-phosphate + L-Glutamate + H+ | cytosol | 2.4.2.-, 4.1.3.- | EBJKAJ_02858 and EBJKAJ_02860 | -
IGPDH: Imidazoleglycerol-phosphate dehydratase | D-erythro-1-(Imidazol-4-yl)glycerol 3-phosphate => H2O + 3-(Imidazol-4-yl)-2-oxopropyl phosphate | cytosol | 4.2.1.19 | EBJKAJ_02857 | -
HSTPT: Histidinol-phosphate transaminase | L-Glutamate + 3-(Imidazol-4-yl)-2-oxopropyl phosphate => 2-Oxoglutarate + L-Histidinol phosphate | cytosol | 2.6.1.9 | EBJKAJ_02856 | -
HISTP: Histidinol-phosphatase | H2O + L-Histidinol phosphate => L-Histidinol + Phosphate | cytosol | 3.1.3.15 | EBJKAJ_02857 | -
HISTD: Histidinol dehydrogenase | H2O + L-Histidinol + 2 NAD+ => 3 H+ + L-Histidine + 2 NADH | cytosol | 1.1.1.23 | EBJKAJ_02855 | -
HISDr: Histidase r | L-Histidine => Ammonium + Urocanate | cytosol | 4.3.1.3 | EBJKAJ_02851 | -
URCN: Urocanase | H2O + Urocanate => 4-Imidazolone-5-propanoate | cytosol | 4.2.1.49 | EBJKAJ_02451 | -
IZPN: Imidazolonepropionase | 4-Imidazolone-5-propanoate + H2O => N-Formimidoyl-L-glutamate | cytosol | 3.5.2.7 | EBJKAJ_02442 | -
FORGLUIH2: N formimino L glutamate inimohydrolase | N-Formimidoyl-L-glutamate + H2O => N-Formyl-L-glutamate + Ammonium | cytosol | - | EBJKAJ_02443 | -
NFORGLUAH2: N Formyl L glutamate amidohydrolase | H2O + N-Formyl-L-glutamate => Formate + L-Glutamate | cytosol | - | EBJKAJ_02520 | -

Genes: EBJKAJ_02854, EBJKAJ_02443, EBJKAJ_02851, EBJKAJ_02855, EBJKAJ_02857, EBJKAJ_02856, EBJKAJ_02858, EBJKAJ_02860, EBJKAJ_02442, EBJKAJ_02520, EBJKAJ_02861, EBJKAJ_02859, EBJKAJ_02346, EBJKAJ_02451